# Purine metabolism - Bacillus velezensis AS43.3
KEGG pathway bamp00230
Organism: Bacillus velezensis AS43.3 (Prokaryotes > Bacteria > Bacilli > Bacillus)
Projected from a reference pathway through KEGG orthologs, so not all of it need apply to this organism.
Class: Metabolism > Nucleotide metabolism

## De novo purine biosynthesis, PRPP + glutamine => IMP (module M00048, complete in this genome)
1. 5-Phospho-alpha-D-ribose 1-diphosphate + L-Glutamine => 5-Phosphoribosylamine. 5-Phosphoribosylamine + Diphosphate + L-Glutamate <=> L-Glutamine + 5-Phospho-alpha-D-ribose 1-diphosphate + H2O (R01072, EC 2.4.2.14). Catalysed by amidophosphoribosyltransferase: B938_03195.
2. 5-Phosphoribosylamine => 5'-Phosphoribosylglycinamide. ATP + 5-Phosphoribosylamine + Glycine <=> ADP + Orthophosphate + 5'-Phosphoribosylglycinamide (R04144, EC 6.3.4.13). Catalysed by phosphoribosylamine---glycine ligase: B938_03215.
3. 5'-Phosphoribosylglycinamide => 5'-Phosphoribosyl-N-formylglycinamide. 10-Formyltetrahydrofolate + 5'-Phosphoribosylglycinamide <=> Tetrahydrofolate + 5'-Phosphoribosyl-N-formylglycinamide (R04325, EC 2.1.2.2). Catalysed by phosphoribosylglycinamide formyltransferase 1: purN (B938_03205). Alternatively: Formate + ATP + 5'-Phosphoribosylglycinamide <=> ADP + Orthophosphate + 5'-Phosphoribosyl-N-formylglycinamide (R06974, EC 6.3.1.21). Catalysed by phosphoribosylglycinamide formyltransferase 2: purT (B938_01095).
4. 5'-Phosphoribosyl-N-formylglycinamide => 2-(Formamido)-N1-(5'-phosphoribosyl)acetamidine. ATP + 5'-Phosphoribosyl-N-formylglycinamide + L-Glutamine + H2O <=> ADP + Orthophosphate + 2-(Formamido)-N1-(5'-phosphoribosyl)acetamidine + L-Glutamate (R04463, EC 6.3.5.3). Catalysed by phosphoribosylformylglycinamidine synthase subunit PurS: B938_03180; phosphoribosylformylglycinamidine synthase subunit PurQ / glutaminase: B938_03185; phosphoribosylformylglycinamidine synthase subunit PurL: B938_03190.
5. 2-(Formamido)-N1-(5'-phosphoribosyl)acetamidine => Aminoimidazole ribotide. ATP + 2-(Formamido)-N1-(5'-phosphoribosyl)acetamidine <=> ADP + Orthophosphate + Aminoimidazole ribotide (R04208, EC 6.3.3.1). Catalysed by phosphoribosylformylglycinamidine cyclo-ligase: B938_03200.
6. Aminoimidazole ribotide => 5-Carboxyamino-1-(5-phospho-D-ribosyl)imidazole. ATP + Aminoimidazole ribotide + HCO3- <=> ADP + Orthophosphate + 5-Carboxyamino-1-(5-phospho-D-ribosyl)imidazole (R07404, EC 6.3.4.18). Catalysed by 5-(carboxyamino)imidazole ribonucleotide synthase: B938_03165.
7. 5-Carboxyamino-1-(5-phospho-D-ribosyl)imidazole <=> 1-(5-Phospho-D-ribosyl)-5-amino-4-imidazolecarboxylate (R07405, EC 5.4.99.18). Catalysed by 5-(carboxyamino)imidazole ribonucleotide mutase: B938_03160.
8. 1-(5-Phospho-D-ribosyl)-5-amino-4-imidazolecarboxylate <=> 1-(5'-Phosphoribosyl)-5-amino-4-(N-succinocarboxamide)-imidazole. ATP + 1-(5-Phospho-D-ribosyl)-5-amino-4-imidazolecarboxylate + L-Aspartate <=> ADP + Orthophosphate + 1-(5'-Phosphoribosyl)-5-amino-4-(N-succinocarboxamide)-imidazole (R04591, EC 6.3.2.6). Catalysed by phosphoribosylaminoimidazole-succinocarboxamide synthase: B938_03175.
9. 1-(5'-Phosphoribosyl)-5-amino-4-(N-succinocarboxamide)-imidazole <=> 1-(5'-Phosphoribosyl)-5-amino-4-imidazolecarboxamide. 1-(5'-Phosphoribosyl)-5-amino-4-(N-succinocarboxamide)-imidazole <=> Fumarate + 1-(5'-Phosphoribosyl)-5-amino-4-imidazolecarboxamide (R04559, EC 4.3.2.2). Catalysed by adenylosuccinate lyase: B938_03170.
10. 1-(5'-Phosphoribosyl)-5-amino-4-imidazolecarboxamide => 1-(5'-Phosphoribosyl)-5-formamido-4-imidazolecarboxamide. 10-Formyltetrahydrofolate + 1-(5'-Phosphoribosyl)-5-amino-4-imidazolecarboxamide <=> Tetrahydrofolate + 1-(5'-Phosphoribosyl)-5-formamido-4-imidazolecarboxamide (R04560, EC 2.1.2.3). Catalysed by phosphoribosylaminoimidazolecarboxamide formyltransferase / IMP cyclohydrolase: purH (B938_03210).
11. 1-(5'-Phosphoribosyl)-5-formamido-4-imidazolecarboxamide <=> IMP. IMP + H2O <=> 1-(5'-Phosphoribosyl)-5-formamido-4-imidazolecarboxamide (R01127, EC 3.5.4.10). Catalysed by phosphoribosylaminoimidazolecarboxamide formyltransferase / IMP cyclohydrolase: purH.

## Guanine ribonucleotide biosynthesis, IMP => GDP,GTP (module M00050, complete in this genome)
1. IMP => Xanthosine 5'-phosphate. IMP + NAD+ + H2O <=> Xanthosine 5'-phosphate + NADH + H+ (R01130, EC 1.1.1.205). Catalysed by IMP dehydrogenase: B938_00045.
2. Xanthosine 5'-phosphate => GMP. ATP + Xanthosine 5'-phosphate + Ammonia <=> AMP + Diphosphate + GMP (R01230, EC 6.3.5.2). Catalysed by GMP synthase (glutamine-hydrolysing): guaA (B938_03110). Alternatively: ATP + Xanthosine 5'-phosphate + L-Glutamine + H2O <=> AMP + Diphosphate + GMP + L-Glutamate (R01231, EC 6.3.5.2). Catalysed by GMP synthase (glutamine-hydrolysing): guaA.
3. GMP <=> GDP. ATP + GMP <=> ADP + GDP (R00332, EC 2.7.4.8). Catalysed by guanylate kinase: gmk (B938_08055).
4. GDP <=> GTP. ATP + GDP <=> ADP + GTP (R00330, EC 2.7.4.6). Catalysed by nucleoside-diphosphate kinase: ndk (B938_10790).

## Adenine ribonucleotide biosynthesis, IMP => ADP,ATP (module M00049, complete in this genome)
1. IMP => N6-(1,2-Dicarboxyethyl)-AMP. GTP + IMP + L-Aspartate <=> GDP + Orthophosphate + N6-(1,2-Dicarboxyethyl)-AMP (R01135, EC 6.3.4.4). Catalysed by adenylosuccinate synthase: B938_19185.
2. N6-(1,2-Dicarboxyethyl)-AMP => AMP. N6-(1,2-Dicarboxyethyl)-AMP <=> Fumarate + AMP (R01083, EC 4.3.2.2). Catalysed by adenylosuccinate lyase: B938_03170.
3. AMP <=> ADP. ATP + AMP <=> 2 ADP (R00127, EC 2.7.4.3). Catalysed by adenylate kinase: adk (B938_00700).
4. ADP <=> ATP. ATP + NDP <=> ADP + Nucleoside triphosphate (R00331, EC 2.7.4.6). Catalysed by nucleoside-diphosphate kinase: ndk.

## Deoxyribonucleotide biosynthesis, ADP/GDP/CDP/UDP => dATP/dGTP/dCTP/dUTP (module M00053, complete in this genome)
1. ADP => dADP. dADP + Thioredoxin disulfide + H2O <=> Thioredoxin + ADP (R02017, EC 1.17.4.1). Catalysed by ribonucleoside-diphosphate reductase alpha chain: B938_08915; ribonucleoside-diphosphate reductase beta chain: nrdF (B938_08920).
2. dADP <=> dATP. ATP + dADP <=> ADP + dATP (R01137, EC 2.7.4.6). Catalysed by nucleoside-diphosphate kinase: ndk.
3. New starting compound: GDP => dGDP. dGDP + Thioredoxin disulfide + H2O <=> GDP + Thioredoxin (R02019, EC 1.17.4.1). Catalysed by ribonucleoside-diphosphate reductase alpha chain: B938_08915; ribonucleoside-diphosphate reductase beta chain: nrdF.
4. dGDP <=> dGTP. ATP + dGDP <=> ADP + dGTP (R01857, EC 2.7.4.6). Catalysed by nucleoside-diphosphate kinase: ndk.
5. New starting compound: CDP => dCDP. dCDP + Thioredoxin disulfide + H2O <=> Thioredoxin + CDP (R02024, EC 1.17.4.1). Catalysed by ribonucleoside-diphosphate reductase alpha chain: B938_08915; ribonucleoside-diphosphate reductase beta chain: nrdF.
6. dCDP => dCTP. ATP + dCDP <=> ADP + dCTP (R02326, EC 2.7.4.6). Catalysed by nucleoside-diphosphate kinase: ndk.
7. New starting compound: UDP => dUDP. dUDP + Thioredoxin disulfide + H2O <=> Thioredoxin + UDP (R02018, EC 1.17.4.1). Catalysed by ribonucleoside-diphosphate reductase alpha chain: B938_08915; ribonucleoside-diphosphate reductase beta chain: nrdF.
8. dUDP => dUTP. ATP + dUDP <=> ADP + dUTP (R02331, EC 2.7.4.6). Catalysed by nucleoside-diphosphate kinase: ndk.

## Adenine ribonucleotide degradation, AMP => Urate (module M00958, partly present)
1. AMP => IMP. Reaction R00181. No gene is listed for this step.
2. IMP => Inosine. IMP + H2O <=> Inosine + Orthophosphate (R01126, EC 3.1.3.5). Catalysed by 5'-nucleotidase: B938_04510; 2',3'-cyclic-nucleotide 2'-phosphodiesterase / 3'-nucleotidase / 5'-nucleotidase: B938_03855.
3. From the substrate of step 1: AMP => Adenosine. AMP + H2O <=> Adenosine + Orthophosphate (R00183, EC 3.1.3.5). Catalysed by 5'-nucleotidase: B938_04510; 2',3'-cyclic-nucleotide 2'-phosphodiesterase / 3'-nucleotidase / 5'-nucleotidase: B938_03855.
4. Adenosine => Inosine. Adenosine + H2O <=> Inosine + Ammonia (R01560, EC 3.5.4.4). Catalysed by purine-nucleoside/S-methyl-5'-thioadenosine phosphorylase / adenosine deaminase: B938_07890.
5. Inosine <=> Hypoxanthine. Inosine + Orthophosphate <=> Hypoxanthine + alpha-D-Ribose 1-phosphate (R01863, EC 2.4.2.1). Catalysed by purine-nucleoside phosphorylase: B938_11165; purine-nucleoside phosphorylase: deoD (B938_10065); purine-nucleoside/S-methyl-5'-thioadenosine phosphorylase / adenosine deaminase: B938_07890.
6. Hypoxanthine => Xanthine. Reaction R01768 or R01769. No gene is listed for this step.
7. Xanthine => Urate. Reaction R02103 or R02107. No gene is listed for this step.

## Guanine ribonucleotide degradation, GMP => Urate (module M00959, partly present)
1. GMP => Guanosine. GMP + H2O <=> Guanosine + Orthophosphate (R01227, EC 3.1.3.5). Catalysed by 5'-nucleotidase: B938_04510; 2',3'-cyclic-nucleotide 2'-phosphodiesterase / 3'-nucleotidase / 5'-nucleotidase: B938_03855.
2. Guanosine <=> Guanine. Guanosine + Orthophosphate <=> Guanine + alpha-D-Ribose 1-phosphate (R02147, EC 2.4.2.1). Catalysed by purine-nucleoside phosphorylase: B938_11165; purine-nucleoside phosphorylase: deoD; purine-nucleoside/S-methyl-5'-thioadenosine phosphorylase / adenosine deaminase: B938_07890.
3. Guanine => Xanthine. Reaction R01676. No gene is listed for this step.
4. Xanthine => Urate. Reaction R02103 or R02107. No gene is listed for this step.

## Further reactions
(S)-Allantoin <=> Allantoate. (S)-Allantoin + H2O <=> Allantoate (R02425, EC 3.5.2.5). Catalysed by allantoinase: B938_15110.
D-Ribose 5-phosphate => 5-Phospho-alpha-D-ribose 1-diphosphate. ATP + D-Ribose 5-phosphate <=> AMP + 5-Phospho-alpha-D-ribose 1-diphosphate (R01049, EC 2.7.6.1). Catalysed by ribose-phosphate pyrophosphokinase: B938_00265.
1-(5'-Phosphoribosyl)-5-amino-4-imidazolecarboxamide <=> 5-Amino-4-imidazolecarboxyamide. 1-(5'-Phosphoribosyl)-5-amino-4-imidazolecarboxamide + Diphosphate <=> 5-Amino-4-imidazolecarboxyamide + 5-Phospho-alpha-D-ribose 1-diphosphate (R04378, EC 2.4.2.7). Catalysed by adenine phosphoribosyltransferase: B938_12775.
Adenine => Hypoxanthine. Adenine + H2O <=> Hypoxanthine + Ammonia (R01244, EC 3.5.4.2). Catalysed by adenine deaminase: B938_03225, B938_07425.
Hypoxanthine => IMP. IMP + Diphosphate <=> Hypoxanthine + 5-Phospho-alpha-D-ribose 1-diphosphate (R01132, EC 2.4.2.8). Catalysed by hypoxanthine phosphoribosyltransferase: B938_00355.
Adenine <=> Deoxyadenosine. Deoxyadenosine + Orthophosphate <=> Adenine + 2-Deoxy-D-ribose 1-phosphate (R02557, EC 2.4.2.1). Catalysed by purine-nucleoside phosphorylase: B938_11165; purine-nucleoside phosphorylase: deoD.
Deoxyadenosine => dAMP. ATP + Deoxyadenosine <=> ADP + dAMP (R02089, EC 2.7.1.76). Catalysed by deoxyadenosine/deoxycytidine kinase: B938_00075.
dAMP <=> dADP. ATP + dAMP <=> ADP + dADP (R01547, EC 2.7.4.3). Catalysed by adenylate kinase: adk.
dAMP <=> Deoxyadenosine. dAMP + H2O <=> Deoxyadenosine + Orthophosphate (R02088, EC 3.1.3.5). Catalysed by 5'-nucleotidase: B938_04510; 2',3'-cyclic-nucleotide 2'-phosphodiesterase / 3'-nucleotidase / 5'-nucleotidase: B938_03855.
Deoxyinosine <=> Hypoxanthine. Deoxyinosine + Orthophosphate <=> Hypoxanthine + 2-Deoxy-D-ribose 1-phosphate (R02748, EC 2.4.2.1). Catalysed by purine-nucleoside phosphorylase: B938_11165; purine-nucleoside phosphorylase: deoD.
AMP <=> Adenine. AMP + Diphosphate <=> Adenine + 5-Phospho-alpha-D-ribose 1-diphosphate (R00190, EC 2.4.2.7). Catalysed by adenine phosphoribosyltransferase: B938_12775.
Adenosine <=> Adenine. Adenosine + Orthophosphate <=> Adenine + alpha-D-Ribose 1-phosphate (R01561, EC 2.4.2.1). Catalysed by purine-nucleoside phosphorylase: B938_11165; purine-nucleoside phosphorylase: deoD; purine-nucleoside/S-methyl-5'-thioadenosine phosphorylase / adenosine deaminase: B938_07890.
Xanthine => Xanthosine 5'-phosphate. Xanthosine 5'-phosphate + Diphosphate <=> Xanthine + 5-Phospho-alpha-D-ribose 1-diphosphate (R02142, EC 2.4.2.22, 2.4.2.8). Catalysed by hypoxanthine phosphoribosyltransferase: B938_00355; xanthine phosphoribosyltransferase: B938_10480.
Xanthosine 5'-phosphate => Xanthosine. Xanthosine 5'-phosphate + H2O <=> Xanthosine + Orthophosphate (R02719, EC 3.1.3.5). Catalysed by 5'-nucleotidase: B938_04510; 2',3'-cyclic-nucleotide 2'-phosphodiesterase / 3'-nucleotidase / 5'-nucleotidase: B938_03855.
Xanthosine <=> Xanthine. Xanthosine + Orthophosphate <=> Xanthine + alpha-D-Ribose 1-phosphate (R02297, EC 2.4.2.1). Catalysed by purine-nucleoside phosphorylase: B938_11165; purine-nucleoside phosphorylase: deoD.
Allantoate => (S)-Ureidoglycine. Allantoate + H2O <=> (S)-Ureidoglycine + Ammonia + CO2 (R02423, EC 3.5.3.9). Catalysed by allantoate deiminase: B938_15150.
Urea => HCO3- + Ammonia. Urea + 2 H2O <=> HCO3- + 2 Ammonia (R13420, EC 3.5.1.5). Catalysed by urease subunit alpha: ureC (B938_17350); urease subunit beta: B938_17355; urease subunit gamma: ureA (B938_17360).
(S)-Ureidoglycine => Glycine + Oxalureate. (S)-Ureidoglycine + Glyoxylate <=> Glycine + Oxalureate (R10908, EC 2.6.1.112). Catalysed by (S)-ureidoglycine---glyoxylate transaminase: B938_15145.
P1,P4-Bis(5'-adenosyl)tetraphosphate => ADP. P1,P4-Bis(5'-adenosyl)tetraphosphate + H2O <=> 2 ADP (R00125, EC 3.6.1.41). Catalysed by bis(5'-nucleosyl)-tetraphosphatase (symmetrical): B938_12360.
GMP => IMP. IMP + Ammonia + NADP+ <=> GMP + NADPH + H+ (R01134, EC 1.7.1.7). Catalysed by GMP reductase: B938_14935.
Guanine => GMP. GMP + Diphosphate <=> Guanine + 5-Phospho-alpha-D-ribose 1-diphosphate (R01229, EC 2.4.2.22, 2.4.2.8). Catalysed by hypoxanthine phosphoribosyltransferase: B938_00355; xanthine phosphoribosyltransferase: B938_10480.
dGTP => dGMP. dGTP + H2O <=> dGMP + Diphosphate (R01855, EC 3.6.1.-). Catalysed by XTP/dITP diphosphohydrolase: B938_13135.
dGMP <=> Deoxyguanosine. dGMP + H2O <=> Deoxyguanosine + Orthophosphate (R01968, EC 3.1.3.5). Catalysed by 5'-nucleotidase: B938_04510; 2',3'-cyclic-nucleotide 2'-phosphodiesterase / 3'-nucleotidase / 5'-nucleotidase: B938_03855.
Deoxyguanosine <=> dGMP. ATP + Deoxyguanosine <=> ADP + dGMP (R01967, EC 2.7.1.113). Catalysed by deoxyguanosine kinase: B938_00080.
dGMP <=> dGDP. ATP + dGMP <=> ADP + dGDP (R02090, EC 2.7.4.8). Catalysed by guanylate kinase: gmk.
N6-Succino-2-amino-2'-deoxyadenylate => dZMP. N6-Succino-2-amino-2'-deoxyadenylate <=> dZMP + Fumarate (R12851, EC 4.3.2.2). Catalysed by adenylosuccinate lyase: B938_03170.
dZMP => dZDP. dZMP + ATP <=> dZDP + ADP (R12852, EC 2.7.4.8). Catalysed by guanylate kinase: gmk.
dZDP => dZTP. dZDP + ATP <=> dZTP + ADP (R12853, EC 2.7.4.6). Catalysed by nucleoside-diphosphate kinase: ndk.
Deoxyguanosine <=> Guanine. Deoxyguanosine + Orthophosphate <=> Guanine + 2-Deoxy-D-ribose 1-phosphate (R01969, EC 2.4.2.1). Catalysed by purine-nucleoside phosphorylase: B938_11165; purine-nucleoside phosphorylase: deoD.
GTP => Guanosine 3'-diphosphate 5'-triphosphate. ATP + GTP <=> AMP + Guanosine 3'-diphosphate 5'-triphosphate (R00429, EC 2.7.6.5). Catalysed by GTP diphosphokinase / guanosine-3',5'-bis(diphosphate) 3'-diphosphatase: B938_12770; GTP pyrophosphokinase: B938_05645, B938_18275.
Guanosine 3',5'-bis(diphosphate) <=> GDP. Guanosine 3',5'-bis(diphosphate) + H2O <=> GDP + Diphosphate (R00336, EC 3.1.7.2). Catalysed by GTP diphosphokinase / guanosine-3',5'-bis(diphosphate) 3'-diphosphatase: B938_12770.
IDP <=> ITP. ATP + IDP <=> ADP + ITP (R00722, EC 2.7.4.6). Catalysed by nucleoside-diphosphate kinase: ndk.
ITP => IMP. ITP + H2O <=> IMP + Diphosphate (R00720, EC 3.6.1.66). Catalysed by XTP/dITP diphosphohydrolase: B938_13135.
ADP-ribose => D-Ribose 5-phosphate. ADP-ribose + H2O <=> AMP + D-Ribose 5-phosphate (R01054, EC 3.6.1.13, 3.6.1.-). Catalysed by ADP-ribose diphosphatase: B938_11235.
alpha-D-Ribose 1-phosphate <=> D-Ribose 5-phosphate (R01057, EC 5.4.2.2, 5.4.2.7). Catalysed by phosphoglucomutase: B938_04570; phosphopentomutase: B938_11170.
XTP => Xanthosine 5'-phosphate. XTP + H2O <=> Xanthosine 5'-phosphate + Diphosphate (R02720, EC 3.6.1.66). Catalysed by XTP/dITP diphosphohydrolase: B938_13135.
dIDP <=> dITP. ATP + dIDP <=> ADP + dITP (R03530, EC 2.7.4.6). Catalysed by nucleoside-diphosphate kinase: ndk.
dITP => 2'-Deoxyinosine 5'-phosphate. dITP + H2O <=> 2'-Deoxyinosine 5'-phosphate + Diphosphate (R03531, EC 3.6.1.66). Catalysed by XTP/dITP diphosphohydrolase: B938_13135.
2',3'-Cyclic AMP => 3'-AMP. 2',3'-Cyclic AMP + H2O <=> 3'-AMP (R03537, EC 3.1.4.16). Catalysed by 2',3'-cyclic-nucleotide 2'-phosphodiesterase / 3'-nucleotidase / 5'-nucleotidase: B938_03855; 2',3'-cyclic-nucleotide 2'-phosphodiesterase: B938_08715.
3'-AMP => Adenosine. 3'-AMP + H2O <=> Adenosine + Orthophosphate (R01562, EC 3.1.3.6). Catalysed by 2',3'-cyclic-nucleotide 2'-phosphodiesterase / 3'-nucleotidase / 5'-nucleotidase: B938_03855.
2',3'-Cyclic GMP => Guanosine 3'-phosphate. 2',3'-Cyclic GMP + H2O <=> Guanosine 3'-phosphate (R05135, EC 3.1.4.16). Catalysed by 2',3'-cyclic-nucleotide 2'-phosphodiesterase / 3'-nucleotidase / 5'-nucleotidase: B938_03855; 2',3'-cyclic-nucleotide 2'-phosphodiesterase: B938_08715.
Guanosine 3'-phosphate => Guanosine. Guanosine 3'-phosphate + H2O <=> Guanosine + Orthophosphate (R02148, EC 3.1.3.6). Catalysed by 2',3'-cyclic-nucleotide 2'-phosphodiesterase / 3'-nucleotidase / 5'-nucleotidase: B938_03855.
Adenylyl sulfate => 3'-Phosphoadenylyl sulfate. ATP + Adenylyl sulfate <=> ADP + 3'-Phosphoadenylyl sulfate (R00509, EC 2.7.1.25). Catalysed by adenylylsulfate kinase: B938_08015.

## Modules complete in this genome
De novo purine biosynthesis, PRPP + glutamine => IMP (M00048)
Adenine ribonucleotide biosynthesis, IMP => ADP,ATP (M00049)
Guanine ribonucleotide biosynthesis, IMP => GDP,GTP (M00050)
Deoxyribonucleotide biosynthesis, ADP/GDP/CDP/UDP => dATP/dGTP/dCTP/dUTP (M00053)
PRPP biosynthesis, ribose-5P => PRPP (M00005)
